AGORA2 Salmonella enterica subsp enterica serovar Montevideo str SARB30: Butanoate metabolism
Organism: Salmonella enterica subsp enterica serovar Montevideo str SARB30
9 reactions and 10 genes.

reaction | equation | compartment | EC | gene rule | PMID
3HBCOAE: (S)-3-Hydroxybutanoyl-coa[c] 3-epimerase | (S)-3-hydroxybutanoyl-CoA(4-) <-> (R)-3-hydroxybutanoyl-CoA(4-) | cytosol | 5.1.2.3 | (SEEM030_RS25190 or SEEM030_RS46145) or (SEEM030_RS25190 or SEEM030_RS46145) | -
BDH: (R)-3-Hydroxybutanoate:NAD+ oxidoreductase | (R)-3-hydroxybutyrate + NAD+ <-> Acetoacetate + H+ + NADH | cytosol | 1.1.1.30 | SEEM030_RS38315 | -
GLUTACCOACL: Glutaconyl-1-CoA carboxy-lyase | Glutaconoyl-CoA <-> crotonoyl-CoA(4-) + CO2 | cytosol | - | WP_001180870.1 | -
ACOAD1: acyl-CoA dehydrogenase (butanoyl-CoA) | crotonoyl-CoA(4-) + H+ + NADH <-> Butanoyl-CoA + NAD+ | cytosol | 1.3.8.1 | SEEM030_RS36490 | -
GLUTCOADH2: glutaryl-CoA dehydrogenase | FAD + glutaryl-CoA(5-) + H+ -> crotonoyl-CoA(4-) + CO2 + FADH2 | cytosol | 1.3.8.6 | - | -
HMGL: Hydroxymethylglutaryl-CoA lyase | Hydroxymethylglutaryl-CoA -> Acetoacetate + Acetyl-CoA | cytosol | 4.1.3.4 | SEEM030_RS28625 | -
ACCOAT: acetyl-CoA: 4-hydroxybutanoate CoA transferase | 4-Hydroxybutanoate + Acetyl-CoA <-> 4-Hydroxybutyryl-CoA + Acetate | cytosol | 2.8.3.- | SEEM030_RS28615 | -
SSALxr: succinate-semialdehyde dehydrogenase (NAD), reversible | H2O + NAD+ + Succinic semialdehyde <-> 2 H+ + NADH + Succinate | cytosol | 1.2.1.16, 1.2.1.24 | SEEM030_RS37420 or SEEM030_RS30550 | -
SSALyr: succinate-semialdehyde dehydrogenase (NADP), reversible | H2O + NADP+ + Succinic semialdehyde <-> 2 H+ + NADPH + Succinate | cytosol | 1.2.1.16 | SEEM030_RS45425 | -

Genes: SEEM030_RS25190, SEEM030_RS46145, SEEM030_RS28615, SEEM030_RS36490, SEEM030_RS38315, WP_001180870.1, SEEM030_RS28625, SEEM030_RS37420, SEEM030_RS30550, SEEM030_RS45425